1302.83 (emmamglass/PATHGENN): Starch and sucrose metabolism
Organism: Streptococcus gordonii
15 reactions and 22 genes.
The model file names no subsystems; reactions are grouped by the subsystem or pathway that their identifiers have in BiGG, VMH, KEGG or MetaCyc, so a group may be only a fragment of its pathway.
Gene identifiers with a prefix, such as cbe:Cbei_1772, appear to be sequence matches in KEGG and can belong to other species.

1. beta-D-Glucose 1-phosphate 1,6-phosphomutase (rxn01967_c), EC 5.4.2.6
   beta-D-Glucose 1-phosphate ⇌ beta-D-Glucose 6-phosphate  (cytosol)
   Genes: cbe:Cbei_1772

2. 1,4-alpha-D-Glucan:orthophosphate alpha-D-glucosyltransferase (rxn31426_c), EC 2.4.1.1
   Glucose-1-phosphate + Amylose ⇌ Starch + Phosphate  (cytosol)
   Genes: sgo:SGO_1388 or sgo:SGO_0105 or sgo:SGO_0106 or srq:SR187_5610 or pfu:PF1108 or sgo:SGO_0099 or sgo:SGO_1550

3. Adenosine Diphosphate Glucose Pyrophosphorylase (rxn19776_c), EC 2.7.7.27
   ATP + Glucose-1-phosphate → ADPglucose + PPi  (cytosol)
   Genes: ssa:SSA_0776 or sgo:SGO_1552

4. R06212 (rxn15604_c), EC 2.7.1.69
   Sucrose + Protein N-pros-phosphohistidine ⇌ 6-Phosphosucrose + Protein histidine  (cytosol)
   Genes: cpat:CLPA_c29830 or sie:SCIM_1317

5. Beta-Fructofuranosidase (rxn30018_c), EC 3.2.1.26
   H2O + 6-Phosphosucrose ⇌ D-glucose-6-phosphate + D-Fructose  (cytosol)
   Genes: sgo:SGO_1858

6. rxn11965 (rxn11965_c), EC 2.7.1.69
   TRHL + Protein N-pros-phosphohistidine ⇌ Trehalose 6-phosphate + Protein histidine  (cytosol)
   Genes: sgo:SGO_1653

7. Alpha,Alpha-Trehalose-6-Phosphate Phosphoglucohydrolase (rxn15073_c), EC 3.2.1.122
   Trehalose 6-phosphate + H2O ⇌ ALPHA-D-GLUCOSE + 6-O-phosphonato-alpha-D-glucopyranose  (cytosol)
   Genes: sgo:SGO_1652

8. maltose glucohydrolase (rxn32595_c), EC 3.2.1.20
   H2O + Maltose ⇌ 2 ALPHA-D-GLUCOSE  (cytosol)
   Genes: laci:CW733_16145

9. R06088 (rxn28256_c), EC 3.2.1.20, 3.2.1.26, 3.2.1.48
   H2O + Sucrose ⇌ ALPHA-D-GLUCOSE + FRUCTOSE  (cytosol)
   Genes: laci:CW733_16145 or sgo:SGO_1858

10. Hexokinase (rxn38344_c), EC 2.7.1.1, 2.7.1.4
   FRUCTOSE + ATP ⇌ ADP + H+ + 6-O-phosphonato-beta-D-fructofuranose  (cytosol)
   Genes: sgo:SGO_1755

11. Protein-N(pai)-phosphohistidine:sugar N(pai)-phosphotransferase (rxn15449_c), EC 2.7.1.69
   Maltose + Protein N-pros-phosphohistidine ⇌ maltose-6-phosphate + Protein histidine  (cytosol)
   Genes: sgo:SGO_0505

12. D-Glucoside glucohydrolase (rxn06403_c), EC 3.2.1.21
   D-Glucoside + H2O ⇌ ROH + D-Glucose  (cytosol)
   Genes: noa:BKM31_32915 or now:GBF35_11770

13. Cellobiose Glucohydrolase (rxn33580_c), EC 3.2.1.21
   CELB + H2O ⇌ 2 beta-D-Glucose  (cytosol)
   Genes: noa:BKM31_32915 or now:GBF35_11770

14. Udp-Glucuronate Decarboxylase (rxn32978_c), EC 4.1.1.35
   H+ + UDPglucuronate → UDP-xylose + CO2  (cytosol)
   Genes: pdu:PDUR_15455

15. UDP glucuronic epimerase (rxn38824_c), EC 5.1.3.6
   UDPglucuronate ⇌ UDPgalacturonate  (cytosol)
   Genes: deo:CAY53_10930